Purine catabolism in Escherichia coli O157 H7 str 1125
Subsystem of AGORA2 Escherichia coli O157 H7 str 1125, a genome-scale metabolic model of Escherichia coli O157 H7 str 1125, version 2.01. It holds 14 reactions and 15 genes.

reaction | equation | compartment | EC | gene rule | PMID
5aizc decarboxylase | 5-amino-1-(5-phospho-D-ribosyl)imidazole-4-carboxylate + H+ -> 5-amino-1-(5-phospho-D-ribosyl)imidazole + CO2 | cytosol | 4.1.1.21 | (ECF_RS21645 and ECF_RS21640) or ECF_RS21640 or ECF_RS21645 | -
Adenosine Deaminase | Adenosine + H2O + H+ -> Inosine + Ammonium | cytosol | 3.5.4.4 | ECF_RS16295 | -
Purine-Nucleoside Phosphorylase (Inosine) | Inosine + phosphate <-> Hypoxanthine + alpha-D-Ribose 1-phosphate | cytosol | 2.4.2.1, 2.4.2.15 | ECF_RS19715 | -
Purine-Nucleoside Phosphorylase (Deoxyinosine) | Deoxyinosine + phosphate <-> 2-Deoxy-D-ribose 1-phosphate + Hypoxanthine | cytosol | 2.4.2.1, 2.4.2.4 | ECF_RS19715 | -
Purine-Nucleoside Phosphorylase (Deoxyadenosine) | 2-deoxyadenosine + phosphate <-> 2-Deoxy-D-ribose 1-phosphate + Adenine | cytosol | 2.4.2.1 | ECF_RS19715 | -
Purine-Nucleoside Phosphorylase (Deoxyguanosine) | Deoxyguanosine + phosphate <-> 2-Deoxy-D-ribose 1-phosphate + Guanine | cytosol | 2.4.2.1, 2.4.2.4 | ECF_RS19715 | -
Guanine Deaminase | Guanine + H2O + H+ -> Ammonium + Xanthine | cytosol | 3.5.4.3 | ECF_RS13520 | -
Xanthine phosphoribosyltransferase, reversible | Diphosphate + Xanthosine 5-phosphate <-> 5-Phospho-alpha-D-ribose 1-diphosphate + Xanthine | cytosol | 2.4.2.22, 2.4.2.8 | ECF_RS20400 or ECF_RS11915 | -
Xanthine:NAD+ Oxidoreductase | H2O + NAD+ + Xanthine -> H+ + NADH + Urate | cytosol | 1.17.1.4 | ECF_RS03515 or (ECF_RS13600 and ECF_RS13595 and ECF_RS13590) | -
Purine-Nucleoside Phosphorylase (Guanosine) | Guanosine + phosphate <-> Guanine + alpha-D-Ribose 1-phosphate | cytosol | 2.4.2.1, 2.4.2.15 | ECF_RS19715 | -
adenosine hydrolase | Adenosine + H2O -> Adenine + D-ribose | cytosol | 3.2.2.8 | ECF_RS19935 or ECF_RS05520 | -
5-Nucleotidase (IMP) | H2O + IMP -> Inosine + phosphate | cytosol | 3.1.3.5, 3.1.3.99 | ECF_RS21415 | -
ureidoglycolate dehydrogenase | NAD+ + (-)-Ureidoglycolate -> H+ + NADH + Oxalureate | cytosol | 1.1.1.154 | ECF_RS21615 | -
(S)-urdglyc[c]:nad[c]P+ oxidoreductase | NADP+ + (-)-Ureidoglycolate <-> H+ + NADPH + Oxalureate | cytosol | 1.1.1.154 | ECF_RS21615 | -

Genes: ECF_RS21645, ECF_RS21640, ECF_RS16295, ECF_RS19935, ECF_RS05520, ECF_RS13520, ECF_RS21415, ECF_RS19715, ECF_RS21615, ECF_RS20400, ECF_RS11915, ECF_RS03515, ECF_RS13600, ECF_RS13595, ECF_RS13590